Cardiolipin Biosynthesis CL(14:0/18:1(9Z)/16:1(9Z)/20:3(11Z,14Z,17Z)) (SMP0200895)

Organism: Homo sapiens
Category: Metabolic

Reactions among these elements
1. Dihydroxyacetone phosphate + NADH => Glycerol 3-phosphate + NAD; catalysed by Glycerol-3-phosphate dehydrogenase [NAD(+)], cytoplasmic (GPD1)
2. CDP-DG(14:0/18:1(9Z)) + Glycerol 3-phosphate => PGP(14:0/18:1(9Z)) + Cytidine monophosphate; catalysed by CDP-diacylglycerol--glycerol-3-phosphate 3-phosphatidyltransferase, mitochondrial
3. Tetradecanoyl-CoA  + Glycerol 3-phosphate => Coenzyme A + LysoPA(14:0/0:0); catalysed by Glycerol-3-phosphate acyltransferase (GPAM), glycerol-3-phosphate acyltransferase
4. LysoPA(14:0/0:0) + Oleoyl-CoA => Coenzyme A + PA(14:0/18:1(9Z)); catalysed by 1-Acyl-sn-glycerol-3-phosphate acyltransferase epsilon

Proteins
Glycerol-3-phosphate dehydrogenase [NAD(+)], cytoplasmic (GPD1, P21695); 1-Acyl-sn-glycerol-3-phosphate acyltransferase epsilon (AGPAT5, Q9NUQ2); Phosphatidate cytidylyltransferase 2 (CDS2, O95674); CDP-diacylglycerol--glycerol-3-phosphate 3-phosphatidyltransferase, mitochondrial (PGS1, Q32NB8); Phosphatidylglycerophosphatase and protein-tyrosine phosphatase 1 (PTPMT1, Q8WUK0); Cardiolipin synthase (CRLS1, Q9UJA2); Glycerol-3-phosphate acyltransferase

Genes in the diagram
GPAM

Metabolites
CDP-DG(14:0/18:1(9Z)); Coenzyme A; Cytidine monophosphate; Cytidine triphosphate; Dihydroxyacetone phosphate; Glycerol 3-phosphate; Hydrogen Ion; LysoPA(14:0/0:0); NAD; NADH; Oleoyl-CoA; PA(14:0/18:1(9Z)); PG(16:0/16:0); PGP(14:0/18:1(9Z)); Phosphate; Pyrophosphate; Tetradecanoyl-CoA ; Water

Description
Cardiolipin (CL) is an important component of the inner mitochondrial membrane where it constitutes about 20% of the total lipid composition. It is essential for the optimal function of numerous enzymes that are involved in mitochondrial energy metabolism (Wikipedia). Cardiolipin biosynthesis occurs mainly in the mitochondria, but there also exists an alternative synthesis route for CDP-diacylglycerol that takes place in the endoplasmic reticulum. This second route may supplement this pathway. All membrane-localized enzymes are coloured dark green in the image. First, dihydroxyacetone phosphate (or glycerone phosphate) from glycolysis is used by the cytosolic enzyme glycerol-3-phosphate dehydrogenase [NAD(+)] to synthesize sn-glycerol 3-phosphate. Second, the mitochondrial outer membrane enzyme glycerol-3-phosphate acyltransferase esterifies an acyl-group to the sn-1 position of sn-glycerol 3-phosphate to form 1-acyl-sn-glycerol 3-phosphate (lysophosphatidic acid or LPA). Third, the enzyme 1-acyl-sn-glycerol-3-phosphate acyltransferase converts LPA into phosphatidic acid (PA or 1,2-diacyl-sn-glycerol 3-phosphate) by esterifying an acyl-group to the sn-2 position of the glycerol backbone. PA is then transferred to the inner mitochondrial membrane to continue cardiolipin synthesis. Fourth, magnesium-dependent phosphatidate cytidylyltransferase catalyzes the conversion of PA into CDP-diacylglycerol. Fifth, CDP-diacylglycerol--glycerol-3-phosphate 3-phosphatidyltransferase synthesizes phosphatidylglycerophosphate (PGP). Sixth, phosphatidylglycerophosphatase and protein-tyrosine phosphatase dephosphorylates PGP to form phosphatidylglycerol (PG). Last, cardiolipin synthase catalyzes the synthesis of cardiolipin by transferring a phosphatidyl group from a second CDP-diacylglycerol to PG. It requires a divalent metal cation cofactor.

References
PMID 16678169, PMID 21173190, PMID 22409430, PMID 16460752, PMID 24549054, PMID 7772607, PMID 14702039, PMID 17974005